Ubiquinone and other terpenoid-quinone biosynthesis in Enterococcus faecalis 7330082 2
Subsystem of AGORA2 Enterococcus faecalis 7330082 2, a genome-scale metabolic model of Enterococcus faecalis 7330082 2, version 2.01. It holds 24 reactions and 10 genes.

1. Chorismate pyruvate lyase (CHRPL), EC 4.1.3.40
   chorismate → 4-hydroxybenzoate + Pyruvate  (cytosol)

2. Hydroxybenzoate octaprenyltransferase (HBZOPT), EC 2.5.1.39
   4-hydroxybenzoate + all-trans-Octaprenyl diphosphate → 3-Octaprenyl-4-hydroxybenzoate + Diphosphate  (cytosol)

3. Octaprenyl-hydroxybenzoate decarboxylase (OPHBDC), EC 4.1.1.-
   3-Octaprenyl-4-hydroxybenzoate + proton → 2-Octaprenylphenol + Carbon dioxide  (cytosol)

4. 2-Octaprenylphenol hydroxylase (anaerobic) (OPHHX3)
   2-Octaprenylphenol + 2 ATP + 3 Water + Nicotinamide adenine dinucleotide → 2-Octaprenyl-6-hydroxyphenol + 2 ADP + 3 proton + Nicotinamide adenine dinucleotide - reduced + 2 hydrogenphosphate  (cytosol)

5. 2-octaprenyl-6-hydroxyphenol methylase (OHPHM), EC 2.1.1.222, 2.1.1.64
   2-Octaprenyl-6-hydroxyphenol + S-Adenosyl-L-methionine → 2-Octaprenyl-6-methoxyphenol + S-Adenosyl-L-homocysteine + proton  (cytosol)

6. 2-octaprenyl-6-methoxyphenol hydroxylase (anaerobic) (OMPHHX3), EC 1.14.13.-
   2-Octaprenyl-6-methoxyphenol + 2 ATP + 3 Water + Nicotinamide adenine dinucleotide → 2-Octaprenyl-6-methoxy-1,4-benzoquinol + 2 ADP + 3 proton + Nicotinamide adenine dinucleotide - reduced + 2 hydrogenphosphate  (cytosol)

7. 2-Octaprenyl-6-methoxy-benzoquinol methylase (OMBZLM), EC 2.1.1.201
   2-Octaprenyl-6-methoxy-1,4-benzoquinol + S-Adenosyl-L-methionine → 2-Octaprenyl-3-methyl-6-methoxy- 1,4-benzoquinol + S-Adenosyl-L-homocysteine + proton  (cytosol)

8. 2-Octaprenyl-3-methyl-6-methoxy-1,4-benzoquinol hydroxylase (anaerobic) (OMMBLHX3), EC 1.14.13.-
   2-Octaprenyl-3-methyl-6-methoxy- 1,4-benzoquinol + 2 ATP + 3 Water + Nicotinamide adenine dinucleotide → 2-Octaprenyl-3-methyl-5-hydroxy-6-methoxy-1,4-benzoquinol + 2 ADP + 3 proton + Nicotinamide adenine dinucleotide - reduced + 2 hydrogenphosphate  (cytosol)

9. 3-Dimethylubiquinonol 3-methyltransferase (DMQMT), EC 2.1.1.64
   2-Octaprenyl-3-methyl-5-hydroxy-6-methoxy-1,4-benzoquinol + S-Adenosyl-L-methionine → S-Adenosyl-L-homocysteine + proton + Ubiquinol-8  (cytosol)

10. S-adenosylmethione,2-demthylmenaquinone methyltransferase (menaquinone 7) (AMMQT72)
   S-Adenosyl-L-homocysteine + Menaquinol 7 + Nicotinamide adenine dinucleotide phosphate → 2-Demethylmenaquinone 7 + S-Adenosyl-L-methionine + Nicotinamide adenine dinucleotide phosphate - reduced  (cytosol)

11. 1,4-dihydroxy-2-naphthoate polyprenyltransferase (DHNAOT7), EC 2.5.1.74
   2-Demethylmenaquinone 7 + Carbon dioxide + Nicotinamide adenine dinucleotide - reduced + Diphosphate → 1,4-Dihydroxy-2-naphthoate + all-trans-Heptaprenyl diphosphate + Nicotinamide adenine dinucleotide  (cytosol)

12. 1,4-dihydroxy-2-naphthoate octaprenyltransferase (DHNAOT)
   1,4-Dihydroxy-2-naphthoate + all-trans-Octaprenyl diphosphate → 2-Demethylmenaquinone 8 + Carbon dioxide + proton + Diphosphate  (cytosol)
   Genes: 1151198.3.2098.peg or 1151198.3.2760.peg

13. S-adenosylmethione:2-demthylmenaquinone methyltransferase (menaquinone 8) (AMMQT8r)
   2-Demethylmenaquinone 8 + S-Adenosyl-L-methionine ⇌ S-Adenosyl-L-homocysteine + proton + Menaquinone 8  (cytosol)

14. 1,4-dihydroxy-2-naphthoate octaprenyltransferase (DHNAOT4), EC 2.5.1.74
   1,4-Dihydroxy-2-naphthoate + proton + all-trans-Octaprenyl diphosphate → 2-Demethylmenaquinol 8 + Carbon dioxide + Diphosphate  (cytosol)

15. S-adenosylmethione:2-demthylmenaquinole methyltransferase (menaquinone 8) (AMMQLT8), EC 2.1.1.163
   2-Demethylmenaquinol 8 + S-Adenosyl-L-methionine → S-Adenosyl-L-homocysteine + proton + Menaquinol 8  (cytosol)

16. 2 succinyl 6 hydroxy 2 4 cyclohexadiene 1 carboxylate synthase (2S6HCC), EC 4.2.99.20, 2.2.1.9
   2-Oxoglutarate + proton + Isochorismate ⇌ 2-Succinyl-6-hydroxy-2,4-cyclohexadiene-1-carboxylate + Carbon dioxide + Pyruvate  (cytosol)

17. O-succinylbenzoate-CoA synthase (SUCBZS), EC 4.2.1.-
   2-Succinyl-6-hydroxy-2,4-cyclohexadiene-1-carboxylate → Water + o-Succinylbenzoate  (cytosol)
   Genes: 1151198.3.963.peg or 1151198.3.1309.peg

18. o-succinylbenzoate-CoA ligase (SUCBZL), EC 6.2.1.26
   ATP + Coenzyme A + o-Succinylbenzoate → AMP + Diphosphate + O-Succinylbenzoyl-CoA  (cytosol)
   Genes: 1151198.3.959.peg

19. 1,4-dihydroxy-2-naphthoyl-CoA synthase (DHNAS)
   proton + O-Succinylbenzoyl-CoA → 1,4-Dihydroxy-2-naphthoyl-CoA + Water  (cytosol)
   Genes: Q9Q_RS08380

20. 1,4-dihydroxy-2-naphthoyl-CoA hydrolase (NCOAH)
   1,4-Dihydroxy-2-naphthoyl-CoA + Water → Coenzyme A + 1,4-Dihydroxy-2-naphthoate + proton  (cytosol)

21. naphthoate synthase (NPHS), EC 4.1.3.36
   O-Succinylbenzoyl-CoA → Coenzyme A + 1,4-Dihydroxy-2-naphthoate  (cytosol)
   Genes: 1151198.3.958.peg

22. isochorismate synthase (ICHORS), EC 5.4.99.6
   chorismate ⇌ Isochorismate  (cytosol)
   Genes: 1151198.3.960.peg

23. 2-succinyl-5-enolpyruvyl-6-hydroxy-3-cyclohexene-1-carboxylic-acid synthase (SEPHCHS), EC 2.2.1.9
   2-Oxoglutarate + proton + Isochorismate → 2-Succinyl-5-enolpyruvyl-6-hydroxy-3-cyclohexene-1-carboxylate + Carbon dioxide  (cytosol)
   Genes: 1151198.3.961.peg

24. 2-succinyl-6-hydroxy-2,4-cyclohexadiene-1-carboxylate synthase (SHCHCS3), EC 4.2.99.20
   2-Succinyl-5-enolpyruvyl-6-hydroxy-3-cyclohexene-1-carboxylate → 2-Succinyl-6-hydroxy-2,4-cyclohexadiene-1-carboxylate + Pyruvate  (cytosol)
   Genes: 1151198.3.962.peg